DNA replication - Methanococcus maripaludis S2
KEGG pathway mmp03030
Organism: Methanococcus maripaludis S2 (Prokaryotes > Archaea > Methanobacteriota > Methanococcus)
Genes are placed on KEGG's reference pathway by orthology. The organism may not use every step.
Class: Genetic Information Processing > Replication and repair

[Genes]
* MMP1286: possible DnaG-type primase [K02316; EC 2.7.7.101]
* RNase_HII (MMP1374): Ribonuclease HII [K03470; EC 3.1.26.4]
* dnaB (MMP0380): DNA polymerase family B [K02319; EC 2.7.7.7]
* DP1 (MMP0008): DNA polymerase, archaeal type II, small subunit [K02323; EC 2.7.7.7]
* DP2 (MMP0026): DNA-directed DNA polymerase II large subunit [K02322; EC 2.7.7.7]
* DNA replication protein (MMP0030): MCM family; putative [K10726; EC 5.6.2.3]
* MMP1024: MCM family related protein [K10726; EC 5.6.2.3]
* MMP0470: MCM family related protein [K10726; EC 5.6.2.3]
* MMP0748: MCM family related protein [K10726; EC 5.6.2.3]
* MMP0071: DNA primase, small subunit [K02683; EC 2.7.7.102]
* MMP0009: putative DNA primase large subunit [K18882]
* rpa (MMP1032): replication protein A [K07466]
* pcnA (MMP1711): Proliferating cell nuclear antigen, PCNA [K04802]
* rfcA (MMP0427): Replication factor C, small subunit [K04801]
* rfcB (MMP0322): replication factor C, large subunit [K04800]
* fen-1 (MMP1313): flap endonuclease [K04799; EC 3.1.-.-]
* lig (MMP0970): ATP-dependent DNA ligase [K10747; EC 6.5.1.1, 6.5.1.6, 6.5.1.7]
